328814.965 (emmamglass/ProbioticsAndWomensHealth): Folate biosynthesis
Organism: Alistipes shahii
16 reactions and 16 genes.
The model file names no subsystems; reactions are grouped by the subsystem or pathway that their identifiers have in BiGG, VMH, KEGG or MetaCyc, so a group may be only a fragment of its pathway.
Identifiers like wsu:WS2117 are KEGG genes, often of other species, which seem to stand in for this genome's matching genes.

- H2O + GTP → Formamidopyrimidine nucleoside triphosphate + H+ in the cytosol. Gtp 8,9-Hydrolase (EC 3.5.4.16), encoded by wsu:WS2117 or pro:HMPREF0669_00331 or ash:AL1_16150 or fnf:BSQ88_09570.
- H2O + Formamidopyrimidine nucleoside triphosphate ⇌ 2,5-Diaminopyrimidine nucleoside triphosphate + Formate + H+ in the cytosol. Formamidopyrimidine Nucleoside Triphosphate Amidohydrolase (EC 3.5.4.16), encoded by wsu:WS2117 or pro:HMPREF0669_00331 or ash:AL1_16150 or fnf:BSQ88_09570.
- 2,5-Diaminopyrimidine nucleoside triphosphate ⇌ 2,5-Diamino-6-(5'-triphosphoryl-3',4'-trihydroxy-2'-oxopentyl)- amino-4-oxopyrimidine in the cytosol. 2,5-Diaminopyrimidine Nucleoside Triphosphate Mutase (EC 3.5.4.16), encoded by wsu:WS2117 or pro:HMPREF0669_00331 or ash:AL1_16150 or fnf:BSQ88_09570.
- 2,5-Diamino-6-(5'-triphosphoryl-3',4'-trihydroxy-2'-oxopentyl)- amino-4-oxopyrimidine → H2O + 7,8-Dihydroneopterin 3'-triphosphate in the cytosol. 2-Amino-4-Hydroxy-6-(Erythro-1,2,3-Trihydroxypropyl) Dihydropteridine Triphosphate Hydrolase (EC 3.5.4.16), encoded by wsu:WS2117 or pro:HMPREF0669_00331 or ash:AL1_16150 or fnf:BSQ88_09570.
- 7,8-Dihydroneopterin 3'-triphosphate + 3 H2O → 3 Phosphate + 2 H+ + Dihydroneopterin in the cytosol. 2-Amino-4-Hydroxy-6-(Erythro-1,2,3-Trihydroxypropyl) Dihydropteridine Triphosphate Phosphohydrolase (Alkaline Optimum) (EC 3.1.3.1), encoded by rpha:AMC79_CH02259.
- Dihydroneopterin ⇌ Glycolaldehyde + 6-hydroxymethyl dihydropterin in the cytosol. Dihydroneopterin Aldolase (EC 4.1.2.25), encoded by ash:AL1_22190.
- 6-hydroxymethyl dihydropterin + ATP ⇌ AMP + 2-Amino-4-hydroxy-6-hydroxymethyl-7-8-dihydropteridinediphosphate + 2 H+ in the cytosol. 2-amino-4-hydroxy-6-hydroxymethyldihydropteridine diphosphokinase (EC 2.7.6.3), encoded by glj:GKIL_3835 or ada:A5CPEGH6_11050.
- ABEE + 2-Amino-4-hydroxy-6-hydroxymethyl-7-8-dihydropteridinediphosphate → PPi + Dihydropteroate in the cytosol. (2-amino-4-hydroxy-7,8-dihydropteridin-6-yl)methyl-diphosphate:4-aminobenzoate 2-amino-4-hydroxydihydropteridine-6-methenyltransferase (EC 2.5.1.15), encoded by ash:AL1_02350.
- Dihydropteroate + ATP + L-Glutamate → ADP + Phosphate + H+ + Dihydrofolate in the cytosol. 7,8-dihydrofolate synthetase (EC 6.3.2.12, 6.3.2.17), encoded by ash:AL1_14720.
- ABEE + 6-hydroxymethyl dihydropterin ⇌ H2O + Dihydropteroate in the cytosol. 2-Amino-4-hydroxy-6-hydroxymethyl-7,8-dihydropteridine:4- (EC 2.5.1.15), encoded by ash:AL1_02350.
- 7,8-Dihydroneopterin 3'-triphosphate ⇌ 6-Pyruvoyltetrahydropterin + Triphosphate in the cytosol. 2-Amino-4-Hydroxy-6-(Erythro-1,2,3-Trihydroxypropyl) Dihydropteridine Triphosphate Lyase (EC 4.2.3.12), encoded by aok:A3BBH6_12980 or bvs:BARVI_00615.
- H2O + 7,8-Dihydroneopterin 3'-triphosphate ⇌ 2-amino-4-oxo-3,4,5,6,7,8-hexahydropteridine-6-carboxylate + H+ + Acetaldehyde + Triphosphate in the cytosol. 7,8-Dihydroneopterin 3'-Triphosphate Acetaldehyde-Lyase (6-Carboxy-5,6,7,8-Tetrahydropterin And Triphosphate-Forming) (EC 4.1.2.50), encoded by aok:A3BBH6_12980 or bvs:BARVI_00615.
- 2-amino-4-oxo-4,7-dihydro-3H-pyrrolo[2,3-d]pyrimidine-5-carboxylate + ATP + NH3 → 7-Cyano-7-deazaguanine + H2O + ADP + Phosphate + H+ in the cytosol. 7-carboxy-7-carbaguanine:ammonia ligase (ADP-forming) (EC 6.3.4.20), encoded by bvs:BARVI_00610.
- ADC → Pyruvate + H+ + ABEE in the cytosol. Aminodeoxychorismate Lyase (EC 4.1.3.38), encoded by brl:BZG35_06760.
- H2O + GTP → 8-amino-2,12,12-trihydroxy-4,4a,5a,6,9,10,11,11a,12,12a-decahydro-[1,3,2]dioxaphosphinino[4',5':5,6]pyrano[3,2-g]pteridine 2-oxide + PPi + H+ in the cytosol. Molybdenum Cofactor Biosynthesis Protein 1 (EC 4.1.99.18), encoded by pbj:VN24_18280.
- ATP + L-Glutamate + H4MPT → tetrahydrosarcinapterin + ADP + Phosphate + H+ in the cytosol. Tetrahydromethanopterin:Alpha-L-Glutamate Ligase (Adp-Forming) (EC 6.3.2.33), encoded by mhu:Mhun_1105.